One subsystem of 49688 (SBRG/Pseudomonas_putida_GEMs), a genome-scale metabolic model of an organism or community that the file does not name: 6 reactions and 6 genes.
The model file names no subsystems; reactions are grouped by the subsystem or pathway that their identifiers have in BiGG, VMH, KEGG or MetaCyc, so a group may be only a fragment of its pathway.

1. 4 Hydroxyphenylpyruvateoxygen oxidoreductase, EC 1.13.11.27
   3-(4-Hydroxyphenyl)pyruvate + O2 => CO2 + Homogentisate  (cytosol)
   Genes: hpd [a49688_03011]

2. Homogentisateoxygen 1 2 oxidoreductase decyclizing, EC 1.13.11.5
   Homogentisate + O2 => 4 Maleylacetoacetate + H+  (cytosol)
   Genes: PP_4621

3. maleylacetoacetate isomerase, EC 5.2.1.2
   4 Maleylacetoacetate => 4 Fumarylacetoacetate  (cytosol)
   Genes: PP_4619

4. fumarylacetoacetase, EC 3.7.1.2
   4 Fumarylacetoacetate + H2O => Acetoacetate + Fumarate + H+  (cytosol)
   Genes: PP_4620

5. 3 Hydroxy L tyrosine carboxy lyase, EC 4.1.1.28
   3,4-Dihydroxy-L-phenylalanine + H+ => CO2 + Dopamine  (cytosol)
   Genes: PP_2552

6. 4HOXPACDOX LPAREN NADP RPAREN, EC 1.2.1.5
   4-Hydroxyphenylacetaldehyde + H2O + NADP+ => 4-Hydroxyphenylacetate + 2 H+ + NADPH  (cytosol)
   Genes: 31800_04231

Subsystem: Tyrosine metabolism